Alanine, aspartate and glutamate metabolism in Pseudomonas putida KT2440
Subsystem of KBase model GCF_000007565.2, a genome-scale metabolic model of Pseudomonas putida KT2440. It holds 15 reactions and 26 genes.
The model file names no subsystems; reactions are grouped by the subsystem or pathway that their identifiers have in BiGG, VMH, KEGG or MetaCyc, so a group may be only a fragment of its pathway.

- 2 H2O + NAD + 1-Pyrroline-5-carboxylate ⇌ NADH + L-Glutamate + H+ in the cytosol. (S)-1-pyrroline-5-carboxylate:NAD+ oxidoreductase (EC 1.5.1.12), encoded by PP_4947. KEGG R00707.
- L-Glutamine + D-fructose-6-phosphate ⇌ L-Glutamate + D-Glucosamine phosphate in the cytosol. L-glutamine:D-fructose-6-phosphate isomerase (deaminating) (EC 2.6.1.16), encoded by PP_5409. KEGG R00768.
- H2O + NAD + L-Glutamate ⇌ NADH + NH3 + 2-Oxoglutarate + H+ in the cytosol. L-Glutamate:NAD+ oxidoreductase (deaminating) (EC 1.4.1.2, 1.4.1.3, 1.4.1.4), encoded by PP_2080. KEGG R00243.
- 2-Oxoglutarate + GABA ⇌ L-Glutamate + 4-Oxobutanoate in the cytosol. 4-Aminobutanoate:2-oxoglutarate aminotransferase (EC 2.6.1.19), encoded by PP_4421 and PP_0214. KEGG R01648.
- ATP + NH3 + L-Glutamate → ADP + Phosphate + L-Glutamine + H+ in the cytosol. L-Glutamate:ammonia ligase (ADP-forming) (EC 6.3.1.2), encoded by (PP_5184 and PP_5299) or PP_5046. KEGG R00253.
- H2O + ATP + L-Aspartate + L-Glutamine → PPi + AMP + L-Glutamate + 2 H+ + L-Asparagine in the cytosol. L-aspartate:L-glutamine amido-ligase (AMP-forming) (EC 6.3.5.4), encoded by PP_1750. KEGG R00578.
- H2O + NADP + L-Glutamate ⇌ NADPH + NH3 + 2-Oxoglutarate + H+ in the cytosol. L-Glutamate:NADP+ oxidoreductase (deaminating) (EC 1.4.1.3, 1.4.1.4), encoded by PP_0675. KEGG R00248.
- 2-Oxoglutarate + L-Aspartate ⇌ L-Glutamate + Oxaloacetate in the cytosol. L-Aspartate:2-oxoglutarate aminotransferase (EC 2.6.1.1), encoded by PP_0486 and PP_5342 and PP_2642. KEGG R00355.
- NADP + 2 L-Glutamate ⇌ NADPH + 2-Oxoglutarate + L-Glutamine + H+ in the cytosol. L-Glutamate:NADP+ oxidoreductase (transaminating) (EC 1.4.1.13), encoded by PP_5076 and PP_3464 and PP_5075 and PP_2447. KEGG R00114.
- H2O + L-Asparagine → NH3 + L-Aspartate in the cytosol. L-Asparagine amidohydrolase (EC 3.5.1.1, 3.5.1.38), encoded by PP_1160 and PP_2453. KEGG R00485.
- H2O + O2 + L-Aspartate → NH3 + H2O2 + Oxaloacetate in the cytosol. L-Aspartic acid:oxygen oxidoreductase (deaminating) (EC 1.4.3.16, 1.4.3.2), encoded by PP_1426. KEGG R00357.
- ATP + L-Aspartate + Citrulline ⇌ PPi + AMP + 2 H+ + L-Argininosuccinate in the cytosol. L-Citrulline:L-aspartate ligase (AMP-forming) (EC 6.3.4.5), encoded by PP_1088. KEGG R01954.
- L-Argininosuccinate ⇌ L-Arginine + Fumarate in the cytosol. 2-(Nomega-L-arginino)succinate arginine-lyase (fumarate-forming) (EC 4.3.2.1), encoded by PP_0184 and PP_0730. KEGG R01086.
- L-Aspartate ⇌ NH3 + Fumarate in the cytosol. L-Aspartate ammonia-lyase (EC 3.5.1.38, 4.3.1.1), encoded by PP_5338. KEGG R00490.
- H2O + NAD + 4-Oxobutanoate → NADH + Succinate + 2 H+ in the cytosol. Succinate-semialdehyde:NAD+ oxidoreductase (EC 1.2.1.16, 1.2.1.24), encoded by PP_2488 and PP_3151. KEGG R00713.

Genes: PP_1426, PP_1750, PP_0184, PP_0730, PP_5409, PP_4947, PP_2080, PP_4421, PP_0214, PP_2488, PP_3151, PP_5184, PP_5299, PP_5046, PP_0675, PP_0486, PP_5342, PP_2642, PP_1088, PP_5076, PP_3464, PP_5075, PP_2447, PP_1160, PP_2453, PP_5338